ic_1306 (pascalaldo/bigg_models_data): Pyruvate Metabolism
Organism: an organism or community that the file does not name
11 reactions and 28 genes.

- ATP + Acetate ⇌ Acetyl phosphate + ADP in the cytosol. acetate kinase (EC 2.7.2.1, 2.7.2.15), encoded by c4530 or c2838 or purT.
- Phosphate + Acetyl-CoA ⇌ Acetyl phosphate + CoA in the cytosol. phosphotransacetylase (EC 2.3.1.8), encoded by c2840 or c2983.
- ATP + Acetate + CoA → AMP + Acetyl-CoA + Diphosphate in the cytosol. acetyl-CoA synthetase (EC 6.2.1.1), encoded by c5064.
- NAD+ + Acetaldehyde + CoA ⇌ Acetyl-CoA + NADH + H+ in the cytosol. acetaldehyde dehydrogenase (acetylating) (EC 1.2.1.10), encoded by c1705.
- Pyruvate + 2 flavodoxin semi oxidized + CoA ⇌ 2 Flavodoxin reduced + CO2 + Acetyl-CoA + H+ in the cytosol. pyruvate synthase, encoded by (c0771 and c1823) or (c3475 and c1823).
- NAD+ + Ethanol ⇌ NADH + H+ + Acetaldehyde in the cytosol. alcohol dehydrogenase (ethanol) (EC 1.1.1.1, 1.1.1.71), encoded by c1911 or c1705 or c0465.
- D-Lactate + NAD+ ⇌ H+ + NADH + Pyruvate in the cytosol. D-lactate dehydrogenase (EC 1.1.1.28), encoded by c2664 or c1827.
- Pyruvate + CoA → Acetyl-CoA + Formate in the cytosol. pyruvate formate lyase (EC 2.3.1.54), encoded by (c1038 and pflB) or (c1038 and c3872) or (c4910 and c4911) or ((c1038 and pflB) and c3103).
- H+ + Formate → CO2 + H2 in the cytosol. Formate-hydrogen lyase, encoded by c5625 and (c3279 and c3280 and c3281 and c3282 and c3283 and c3284). Closed in the default model.
- H+ + CoA + Pyruvate + flavodoxin-oxidized → CO2 + Acetyl-CoA + flavodoxin-reduced in the cytosol. Pyruvate flavodoxin oxidoreductase (EC 1.2.7.-, 1.2.7.1), encoded by (c0771 and c1823) or (c3475 and c1823).
- Oxaloacetate + H+ → CO2 + Pyruvate in the cytosol. oxaloacetate decarboxylase (EC 1.1.1.38, 1.1.1.40, 4.1.1.3), encoded by c2263.